KBase model GCF_000214435.1: Ubiquinone and other terpenoid-quinone biosynthesis
Organism: Desulfotomaculum nigrificans CO-1-SRB
12 reactions and 6 genes.
The model file names no subsystems; reactions are grouped by the subsystem or pathway that their identifiers have in BiGG, VMH, KEGG or MetaCyc, so a group may be only a fragment of its pathway.

1. L-Tyrosine:2-oxoglutarate aminotransferase, EC 2.6.1.1, 2.6.1.5, 2.6.1.57
   2-Oxoglutarate + L-Tyrosine ⇌ L-Glutamate + p-hydroxyphenylpyruvate  (cytosol)
   Genes: (DESCA_RS06670 and DESCA_RS13670 and DESCA_RS10430 and DESCA_RS05160) or DESCA_RS10430 or DESCA_RS09000

2. (1R,6R)-6-hydroxy-2-succinylcyclohexa-2,4-diene-1-carboxylate hydrolyase (2-succinylbenzoate-forming), EC 4.2.1.113
   SHCHC → H2O + Succinylbenzoate  (cytosol)

3. O-Succinylbenzoate:CoA ligase (AMP-forming), EC 6.2.1.26
   ATP + CoA + Succinylbenzoate → PPi + AMP + H+ + Succinylbenzoyl-CoA  (cytosol)

4. O-Succinylbenzoyl-CoA 1,4-dihydroxy-2-naphthoate-lyase, EC 4.1.3.36
   Succinylbenzoyl-CoA → CoA + 1-4-Dihydroxy-2-naphthoate  (cytosol)

5. all-trans-octaprenyl-diphosphate:4-hydroxybenzoate 3-octaprenyltransferase, EC 2.5.1.-, 2.5.1.39
   4-Hydroxybenzoate + Farnesylfarnesylgeraniol → PPi + H+ + 3-Octaprenyl-4-hydroxybenzoate  (cytosol)

6. 3-octaprenyl-4-hydroxybenzoate carboxy-lyase, EC 4.1.1.-
   H+ + 3-Octaprenyl-4-hydroxybenzoate → CO2 + 2-Octaprenylphenol  (cytosol)

7. rxn03394, EC 1.14.13.-
   NADPH + O2 + H+ + 2-Octaprenylphenol → H2O + NADP + 2-Octaprenyl-6-hydroxyphenol  (cytosol)
   Genes: DESCA_RS10200

8. S-adenosyl-L-methionine:3-(all-trans-octaprenyl)benzene-1,2-diol 2-O-methyltransferase, EC 2.1.1.222
   S-Adenosyl-L-methionine + 2-Octaprenyl-6-hydroxyphenol → S-Adenosyl-homocysteine + H+ + 2-Octaprenyl-6-methoxyphenol  (cytosol)

9. rxn03397_c0, EC 2.1.1.201
   S-Adenosyl-L-methionine + 2-Octaprenyl-6-methoxy-1,4-benzoquinone → S-Adenosyl-homocysteine + H+ + 2-Octaprenyl-3-methyl-6-methoxy-1,4-benzoquinone  (cytosol)

10. 2-Octaprenyl-3-methyl-6-methoxy-1,4-benzoquinone ,NADPH2:oxygen oxidoreductase, EC 1.14.13.-
   NADPH + O2 + H+ + 2-Octaprenyl-3-methyl-6-methoxy-1,4-benzoquinone → H2O + NADP + 2-Octaprenyl-3-methyl-5-hydroxy-6-methoxy-1,4-benzoquinone  (cytosol)

11. 3-demethylubiquinone-9 3-o-methyltransferase, EC 2.1.1.64
   S-Adenosyl-L-methionine + 2-Octaprenyl-3-methyl-5-hydroxy-6-methoxy-1,4-benzoquinone → S-Adenosyl-homocysteine + H+ + Ubiquinone-8  (cytosol)

12. Chorismate hydroxymutase, EC 5.4.4.2, 5.4.99.6
   Chorismate → Isochorismate  (cytosol)